A KEGG organism pathway
Organism: Buchnera aphidicola 5A (Acyrthosiphon pisum) (Prokaryotes > Bacteria > Enterobacteria > Buchnera)
The steps and any description are KEGG's general ones. This genome's genes are matched to them by orthology.

Reaction sequence 1
1) Acetyl-CoA <=> Acetyl phosphate. Acetyl-CoA + Orthophosphate <=> CoA + Acetyl phosphate (R00230, EC 2.3.1.8). Catalysed by phosphate acetyltransferase: pta (BUAP5A_173).
2) Acetyl phosphate <=> Acetate. ATP + Acetate <=> ADP + Acetyl phosphate (R00315, EC 2.7.2.1). Catalysed by acetate kinase: ackA (BUAP5A_172).

The pathway described above: Taurine and hypotaurine metabolism - Buchnera aphidicola 5A (Acyrthosiphon pisum)
KEGG pathway bap00430
Class: Metabolism > Metabolism of other amino acids

Modules complete in this genome
* Phosphate acetyltransferase-acetate kinase pathway, acetyl-CoA => acetate (M00579)
